One subsystem of Faecimonas_intestinavium_corn_gapFilled_adapted (ParkinsonLab/Chicken_microbiome), a genome-scale metabolic model of an organism or community that the file does not name: 11 reactions and 2 genes.

- Phosphate + Adenosine <-> Ribose 1-phosphate + Adenine in the cytosol. Adenosine:phosphate alpha-D-ribosyltransferase (EC 2.4.2.1), encoded by k141_458_594_1304.
- Phosphate + Deoxyadenosine <-> Adenine + deoxyribose-1-phosphate in the cytosol. Deoxyadenosine:orthophosphate ribosyltransferase (EC 2.4.2.1), encoded by k141_458_594_1304.
- Phosphate + Deoxyguanosine <-> deoxyribose-1-phosphate + Guanine in the cytosol. Deoxyguanosine:orthophosphate ribosyltransferase (EC 2.4.2.2, 2.4.2.4), encoded by k141_458_594_1304 or k141_485_44430_43258.
- Phosphate + Guanosine <-> Ribose 1-phosphate + Guanine in the cytosol. guanosine:phosphate alpha-D-ribosyltransferase (EC 2.4.2.1), encoded by k141_458_594_1304.
- Phosphate + Inosine <-> Ribose 1-phosphate + HYXN in the cytosol. inosine:phosphate alpha-D-ribosyltransferase (EC 2.4.2.1), encoded by k141_458_594_1304.
- Phosphate + Deoxyinosine <-> deoxyribose-1-phosphate + HYXN in the cytosol. Deoxyinosine:orthophosphate ribosyltransferase (EC 2.4.2.2, 2.4.2.4), encoded by k141_458_594_1304 or k141_485_44430_43258.
- Phosphate + Deoxyuridine <-> Uracil + deoxyribose-1-phosphate in the cytosol. deoxyuridine:orthophosphate 2-deoxy-D-ribosyltransferase (EC 2.4.2.2, 2.4.2.4), encoded by k141_458_594_1304 or k141_485_44430_43258.
- Phosphate + Nebularine <-> Ribose 1-phosphate + Purine in the cytosol. purine-nucleoside:phosphate ribosyltransferase (EC 2.4.2.1), encoded by k141_458_594_1304.
- Phosphate + N-Ribosylnicotinamide -> H+ + Ribose 1-phosphate + Nicotinamide in the cytosol. N-Ribosylnicotinamide:orthophosphate ribosyltransferase (EC 2.4.2.1), encoded by k141_458_594_1304.
- Phosphate + Nicotinate D-ribonucleoside -> H+ + Ribose 1-phosphate + Niacin in the cytosol. Nicotinate D-ribonucleoside:orthophosphate ribosyltransferase (EC 2.4.2.1), encoded by k141_458_594_1304.
- Phosphate + Xanthosine -> Ribose 1-phosphate + XAN in the cytosol. Xanthosine:orthophosphate ribosyltransferase (EC 2.4.2.1), encoded by k141_458_594_1304.

Subsystem: adenine and adenosine salvage V